One subsystem of Model Exported from COBRA Toolbox (CarolinSchulte/bacteroid-metabolism), a genome-scale metabolic model of an organism or community that the file does not name: 6 reactions and 11 genes.

1. acetyl-CoA acetyltransferase, EC 2.3.1.9
   2 Acetyl-CoA <=> CoA + Acetoacetyl-CoA  (cytosol_0)
   Genes: RL_RS23800
   Note: PhaA detected in bacteroid proteome

2. acetoacetyl-CoA reductase, EC 1.1.1.36
   NADP + (R)-3-Hydroxybutanoyl-CoA <=> NADPH + H+ + Acetoacetyl-CoA  (cytosol_0)
   Genes: RL_RS23795
   Note: PhaB detected in bacteroid proteome

3. poly-beta-hydroxybutyrate (PHB) synthesis, EC 2.3.1.-
   100 (R)-3-Hydroxybutanoyl-CoA => 100 CoA + Poly-beta-hydroxybutyrate  (cytosol_0)
   Genes: pRL100104 and RL_RS27925
   Note: Both proteins detected in bacteroid proteome; genes up-regulated 7-fold (phaC2) and 37-fold (phaE)

4. poly-beta-hydroxybutyrate (PHB) depolymerase
   100 H2O + Poly-beta-hydroxybutyrate => 100 H+ + 100 (R)-3-Hydroxybutanoate  (cytosol_0)
   Genes: RL_RS00085 and RL_RS07795

5. (R)-3-hydroxybutanoate dehydrogenase, EC 1.1.1.30
   NAD + (R)-3-Hydroxybutanoate <=> NADH + H+ + Acetoacetate  (cytosol_0)
   Genes: RL_RS18380 or RL_RS26715
   Note: Both proteins detected in bacteroid proteome

6. Acetoacetate:CoA ligase (AMP-forming), EC 6.2.1.16
   ATP + CoA + Acetoacetate => PPi + AMP + Acetoacetyl-CoA  (cytosol_0)
   Genes: RL_RS27985 or RL_RS25385 or RL_RS04025
   Note: acsA3 4-fold up-regulated in bacteroids

Genes: RL_RS23800, RL_RS27985, RL_RS25385, RL_RS04025, RL_RS18380, RL_RS26715, RL_RS23795, pRL100104, RL_RS27925, RL_RS00085, RL_RS07795

Subsystem: PHB metabolism